AGORA2 Escherichia coli KTE154: Transport, periplasmatic (part 2 of 6)
Organism: Escherichia coli KTE154
1161 reactions.

178. Adenosine diffusion extracellular to periplasm (ADNtex)
   Adenosine [extracellular space] <=> Adenosine [periplasm]

179. Adenosine Transport Cnt3, periplasmatic (ADNCNT3tcpp)
   Adenosine [periplasm] + H+ [periplasm] <=> Adenosine [cytosol] + H+ [cytosol]

180. Adenosylcobalamin diffusion extracellular to periplasm (ADOCBLtex)
   Adenosylcobalamin [extracellular space] <=> Adenosylcobalamin [periplasm]

181. Adenosylcobalamin transport via ABC system, periplasmatic (ADOCBLabcpp)
   Adenosylcobalamin [periplasm] + ATP [cytosol] + H2O [cytosol] => Adenosylcobalamin [cytosol] + ADP [cytosol] + H+ [cytosol] + phosphate [cytosol]

182. Release of B12 by SIMPle Diffusion, periplasmatic (CBLTDepp)
   Adenosylcobalamin [cytosol] => Adenosylcobalamin [periplasm]

183. 2-Oxoglutarate diffusion extracellular to periplasm (AKGtex)
   2-Oxoglutarate [extracellular space] <=> 2-Oxoglutarate [periplasm]

184. 2-oxoglutarate reversible transport via symport, periplasmatic (AKGt2rpp)
   2-Oxoglutarate [periplasm] + H+ [periplasm] <=> 2-Oxoglutarate [cytosol] + H+ [cytosol]

185. L-alanyl-L-aspartate diffusion extracellular to periplasm (ALAASPtex)
   L-alanyl-L-aspartate [extracellular space] <=> L-alanyl-L-aspartate [periplasm]

186. L-alanyl-L-aspartate transport via ABC system, periplasmatic (ALAASPabcpp)
   L-alanyl-L-aspartate [periplasm] + ATP [cytosol] + H2O [cytosol] => ADP [cytosol] + L-alanyl-L-aspartate [cytosol] + H+ [cytosol] + phosphate [cytosol]

187. L-alanyl-L-glutamine diffusion extracellular to periplasm (ALAGLNtex)
   L-alanyl-L-glutamine [extracellular space] <=> L-alanyl-L-glutamine [periplasm]

188. L-alanyl-L-glutamine transport via ABC system, periplasmatic (ALAGLNabcpp)
   L-alanyl-L-glutamine [periplasm] + ATP [cytosol] + H2O [cytosol] => ADP [cytosol] + L-alanyl-L-glutamine [cytosol] + H+ [cytosol] + phosphate [cytosol]

189. L-alanyl-L-glutamate diffusion extracellular to periplasm (ALAGLUtex)
   L-alanyl-L-glutamate [extracellular space] <=> L-alanyl-L-glutamate [periplasm]

190. L-alanyl-L-glutamate transport via ABC system, periplasmatic (ALAGLUabcpp)
   L-alanyl-L-glutamate [periplasm] + ATP [cytosol] + H2O [cytosol] => ADP [cytosol] + L-alanyl-L-glutamate [cytosol] + H+ [cytosol] + phosphate [cytosol]

191. L-alanylglycine diffusion extracellular to periplasm (ALAGLYtex)
   L-alanylglycine [extracellular space] <=> L-alanylglycine [periplasm]

192. L-alanylglycine transport via ABC system, periplasmatic (ALAGLYabcpp)
   L-alanylglycine [periplasm] + ATP [cytosol] + H2O [cytosol] => ADP [cytosol] + L-alanylglycine [cytosol] + H+ [cytosol] + phosphate [cytosol]

193. L-alanyl-L-histidine diffusion extracellular to periplasm (ALAHIStex)
   L-alanyl-L-histidine [extracellular space] <=> L-alanyl-L-histidine [periplasm]

194. L-alanyl-L-histidine transport via ABC system, periplasmatic (ALAHISabcpp)
   L-alanyl-L-histidine [periplasm] + ATP [cytosol] + H2O [cytosol] => ADP [cytosol] + L-alanyl-L-histidine [cytosol] + H+ [cytosol] + phosphate [cytosol]

195. L-alanyl-L-leucine diffusion extracellular to periplasm (ALALEUtex)
   L-alanyl-L-leucine [extracellular space] <=> L-alanyl-L-leucine [periplasm]

196. L-alanyl-L-leucine transport via ABC system, periplasmatic (ALALEUabcpp)
   L-alanyl-L-leucine [periplasm] + ATP [cytosol] + H2O [cytosol] => ADP [cytosol] + L-alanyl-L-leucine [cytosol] + H+ [cytosol] + phosphate [cytosol]

197. L-alanyl-L-threonine diffusion extracellular to periplasm (ALATHRtex)
   L-alanyl-L-threonine [extracellular space] <=> L-alanyl-L-threonine [periplasm]

198. L-alanyl-L-threonine transport via ABC system, periplasmatic (ALATHRabcpp)
   L-alanyl-L-threonine [periplasm] + ATP [cytosol] + H2O [cytosol] => ADP [cytosol] + L-alanyl-L-threonine [cytosol] + H+ [cytosol] + phosphate [cytosol]

199. D-alanine diffusion extracellular to periplasm (ALA_Dtex)
   D-alanine [extracellular space] <=> D-alanine [periplasm]

200. D-Alanine Transport via Proton Symport, periplasmatic (DALAt2rpp)
   D-alanine [periplasm] + H+ [periplasm] <=> D-alanine [cytosol] + H+ [cytosol]

201. L-alanine diffusion extracellular to periplasm (ALA_Ltex)
   L-alanine [extracellular space] <=> L-alanine [periplasm]

202. Transport of Alanine via Pat4, periplasmatic (ALAPAT4tepp)
   L-alanine [periplasm] <=> L-alanine [cytosol]

203. L-alanine transport in via proton symport, periplasmatic (ALAt2pp)
   L-alanine [periplasm] + H+ [periplasm] => L-alanine [cytosol] + H+ [cytosol]

204. Allantoin diffusion extracellular to periplasm (ALLTNtex)
   Allantoin [extracellular space] <=> Allantoin [periplasm]

205. Allatoin transport in via proton symport, periplasmatic (ALLTNt2rpp)
   Allantoin [periplasm] + H+ [periplasm] <=> Allantoin [cytosol] + H+ [cytosol]

206. 4-Hydroxyalprazolam Glucuronide diffusion extracellular to periplasm (ALPZ_4OH_GLCtex)
   4-Hydroxyalprazolam Glucuronide [extracellular space] <=> 4-Hydroxyalprazolam Glucuronide [periplasm]

207. Glucuronate transport in via proton symport 4-Hydroxyalprazolam Glucuronide, periplasmatic (ALPZ_4OH_GLCt2pp)
   4-Hydroxyalprazolam Glucuronide [periplasm] + H+ [periplasm] => 4-Hydroxyalprazolam Glucuronide [cytosol] + H+ [cytosol]

208. beta-glucuronidase reaction product export 4-Hydroxyalprazolam, periplasmatic (ALPZ_4OHtepp)
   4-Hydroxyalprazolam [cytosol] => 4-Hydroxyalprazolam [periplasm]

209. 4-Hydroxyalprazolam diffusion extracellular to periplasm (ALPZ_4OHtex)
   4-Hydroxyalprazolam [extracellular space] <=> 4-Hydroxyalprazolam [periplasm]

210. Alpha-Hydroxyalprazolam Glucuronide diffusion extracellular to periplasm (ALPZ_AOH_GLCtex)
   Alpha-Hydroxyalprazolam Glucuronide [extracellular space] <=> Alpha-Hydroxyalprazolam Glucuronide [periplasm]

211. Glucuronate transport in via proton symport Alpha-Hydroxyalprazolam Glucuronide, periplasmatic (ALPZ_AOH_GLCt2pp)
   Alpha-Hydroxyalprazolam Glucuronide [periplasm] + H+ [periplasm] => Alpha-Hydroxyalprazolam Glucuronide [cytosol] + H+ [cytosol]

212. beta-glucuronidase reaction product export Alpha-Hydroxyalprazolam, periplasmatic (ALPZ_AOHtepp)
   Alpha-Hydroxyalprazolam [cytosol] => Alpha-Hydroxyalprazolam [periplasm]

213. Alpha-Hydroxyalprazolam diffusion extracellular to periplasm (ALPZ_AOHtex)
   Alpha-Hydroxyalprazolam [extracellular space] <=> Alpha-Hydroxyalprazolam [periplasm]

214. Desmethylalfentanil Glucuronide (AM14 Glucuronide) diffusion extracellular to periplasm (AM14_GLCtex)
   Desmethylalfentanil Glucuronide (AM14 Glucuronide) [extracellular space] <=> Desmethylalfentanil Glucuronide (AM14 Glucuronide) [periplasm]

215. Glucuronate transport in via proton symport Desmethylalfentanil Glucuronide (AM14 Glucuronide), periplasmatic (AM14_GLCt2pp)
   Desmethylalfentanil Glucuronide (AM14 Glucuronide) [periplasm] + H+ [periplasm] => Desmethylalfentanil Glucuronide (AM14 Glucuronide) [cytosol] + H+ [cytosol]

216. beta-glucuronidase reaction product export Desmethylalfentanil (AM14), periplasmatic (AM14tepp)
   Desmethylalfentanil (AM14) [cytosol] => Desmethylalfentanil (AM14) [periplasm]

217. Desmethylalfentanil (AM14) diffusion extracellular to periplasm (AM14tex)
   Desmethylalfentanil (AM14) [extracellular space] <=> Desmethylalfentanil (AM14) [periplasm]

218. beta-glucuronidase reaction product export AM1c (cyclosporine), periplasmatic (AM1CCStepp)
   AM1c (cyclosporine) [cytosol] => AM1c (cyclosporine) [periplasm]

219. AM1c (cyclosporine) diffusion extracellular to periplasm (AM1CCStex)
   AM1c (cyclosporine) [extracellular space] <=> AM1c (cyclosporine) [periplasm]

220. AM1c-glucuronide (cyclosporine) diffusion extracellular to periplasm (AM1CGLCtex)
   AM1c-glucuronide (cyclosporine) [extracellular space] <=> AM1c-glucuronide (cyclosporine) [periplasm]

221. Glucuronate transport in via proton symport AM1c-glucuronide (cyclosporine), periplasmatic (AM1CGLCt2pp)
   AM1c-glucuronide (cyclosporine) [periplasm] + H+ [periplasm] => AM1c-glucuronide (cyclosporine) [cytosol] + H+ [cytosol]

222. N-(4-Hydroxyphenyl)Propanamide Glucuronide (AM5 Glucuronide) diffusion extracellular to periplasm (AM5_GLCtex)
   N-(4-Hydroxyphenyl)Propanamide Glucuronide (AM5 Glucuronide) [extracellular space] <=> N-(4-Hydroxyphenyl)Propanamide Glucuronide (AM5 Glucuronide) [periplasm]

223. Glucuronate transport in via proton symport N-(4-Hydroxyphenyl)Propanamide Glucuronide (AM5 Glucuronide), periplasmatic (AM5_GLCt2pp)
   N-(4-Hydroxyphenyl)Propanamide Glucuronide (AM5 Glucuronide) [periplasm] + H+ [periplasm] => N-(4-Hydroxyphenyl)Propanamide Glucuronide (AM5 Glucuronide) [cytosol] + H+ [cytosol]

224. beta-glucuronidase reaction product export N-(4-Hydroxyphenyl)Propanamide (AM5), periplasmatic (AM5tepp)
   N-(4-Hydroxyphenyl)Propanamide (AM5) [cytosol] => N-(4-Hydroxyphenyl)Propanamide (AM5) [periplasm]

225. N-(4-Hydroxyphenyl)Propanamide (AM5) diffusion extracellular to periplasm (AM5tex)
   N-(4-Hydroxyphenyl)Propanamide (AM5) [extracellular space] <=> N-(4-Hydroxyphenyl)Propanamide (AM5) [periplasm]

226. Desmethylnoralfentanil Glucuronide (AM6 Glucuronide) diffusion extracellular to periplasm (AM6_GLCtex)
   Desmethylnoralfentanil Glucuronide (AM6 Glucuronide) [extracellular space] <=> Desmethylnoralfentanil Glucuronide (AM6 Glucuronide) [periplasm]

227. Glucuronate transport in via proton symport Desmethylnoralfentanil Glucuronide (AM6 Glucuronide), periplasmatic (AM6_GLCt2pp)
   Desmethylnoralfentanil Glucuronide (AM6 Glucuronide) [periplasm] + H+ [periplasm] => Desmethylnoralfentanil Glucuronide (AM6 Glucuronide) [cytosol] + H+ [cytosol]

228. beta-glucuronidase reaction product export Desmethylnoralfentanil (AM6), periplasmatic (AM6tepp)
   Desmethylnoralfentanil (AM6) [cytosol] => Desmethylnoralfentanil (AM6) [periplasm]

229. Desmethylnoralfentanil (AM6) diffusion extracellular to periplasm (AM6tex)
   Desmethylnoralfentanil (AM6) [extracellular space] <=> Desmethylnoralfentanil (AM6) [periplasm]

230. Carboxylamiodarone Glucuronide (M19) diffusion extracellular to periplasm (AMIO_C_GLCtex)
   Carboxylamiodarone Glucuronide (M19) [extracellular space] <=> Carboxylamiodarone Glucuronide (M19) [periplasm]

231. Glucuronate transport in via proton symport Carboxylamiodarone Glucuronide (M19), periplasmatic (AMIO_C_GLCt2pp)
   Carboxylamiodarone Glucuronide (M19) [periplasm] + H+ [periplasm] => Carboxylamiodarone Glucuronide (M19) [cytosol] + H+ [cytosol]

232. beta-glucuronidase reaction product export Carboxylamiodarone (M12), periplasmatic (AMIO_Ctepp)
   Carboxylamiodarone (M12) [cytosol] => Carboxylamiodarone (M12) [periplasm]

233. Carboxylamiodarone (M12) diffusion extracellular to periplasm (AMIO_Ctex)
   Carboxylamiodarone (M12) [extracellular space] <=> Carboxylamiodarone (M12) [periplasm]

234. Amiodarone Glucuronide (M16) diffusion extracellular to periplasm (AMIO_GLCtex)
   Amiodarone Glucuronide (M16) [extracellular space] <=> Amiodarone Glucuronide (M16) [periplasm]

235. Glucuronate transport in via proton symport Amiodarone Glucuronide (M16), periplasmatic (AMIO_GLCt2pp)
   Amiodarone Glucuronide (M16) [periplasm] + H+ [periplasm] => Amiodarone Glucuronide (M16) [cytosol] + H+ [cytosol]

236. beta-glucuronidase reaction product export Amiodarone, periplasmatic (AMIOtepp)
   Amiodarone [cytosol] => Amiodarone [periplasm]

237. Amiodarone diffusion extracellular to periplasm (AMIOtex)
   Amiodarone [extracellular space] <=> Amiodarone [periplasm]

238. Amantadine M6 Glucuronide diffusion extracellular to periplasm (AMNTD_M6_GLCtex)
   Amantadine M6 Glucuronide [extracellular space] <=> Amantadine M6 Glucuronide [periplasm]

239. Glucuronate transport in via proton symport Amantadine M6 Glucuronide, periplasmatic (AMNTD_M6_GLCt2pp)
   Amantadine M6 Glucuronide [periplasm] + H+ [periplasm] => Amantadine M6 Glucuronide [cytosol] + H+ [cytosol]

240. beta-glucuronidase reaction product export Oxidation Product Of M3 M6, periplasmatic (AMNTD_M6tepp)
   Oxidation Product Of M3 M6 [cytosol] => Oxidation Product Of M3 M6 [periplasm]

241. Oxidation Product Of M3 M6 diffusion extracellular to periplasm (AMNTD_M6tex)
   Oxidation Product Of M3 M6 [extracellular space] <=> Oxidation Product Of M3 M6 [periplasm]

242. 4-Aminobenzoylglycine Glucuronide diffusion extracellular to periplasm (AMN_B_GLY_GLCtex)
   4-Aminobenzoylglycine Glucuronide [extracellular space] <=> 4-Aminobenzoylglycine Glucuronide [periplasm]

243. Glucuronate transport in via proton symport 4-Aminobenzoylglycine Glucuronide, periplasmatic (AMN_B_GLY_GLCt2pp)
   4-Aminobenzoylglycine Glucuronide [periplasm] + H+ [periplasm] => 4-Aminobenzoylglycine Glucuronide [cytosol] + H+ [cytosol]

244. beta-glucuronidase reaction product export 4-Aminobenzoylglycine, periplasmatic (AMN_B_GLYtepp)
   4-Aminobenzoylglycine [cytosol] => 4-Aminobenzoylglycine [periplasm]

245. 4-Aminobenzoylglycine diffusion extracellular to periplasm (AMN_B_GLYtex)
   4-Aminobenzoylglycine [extracellular space] <=> 4-Aminobenzoylglycine [periplasm]

246. 7-Amino Nitrozepam diffusion extracellular to periplasm (ANZPtex)
   7-Amino Nitrozepam [extracellular space] <=> 7-Amino Nitrozepam [periplasm]

247. L-arabinose diffusion extracellular to periplasm (ARAB_Ltex)
   L-arabinose [extracellular space] <=> L-arabinose [periplasm]

248. L-arabinose transport via ABC system, periplasmatic (ARBabcpp), EC 3.6.3.17
   L-arabinose [periplasm] + ATP [cytosol] + H2O [cytosol] => ADP [cytosol] + L-arabinose [cytosol] + H+ [cytosol] + phosphate [cytosol]

249. L-arabinose transport via proton symport, periplasmatic (ARBt2rpp)
   L-arabinose [periplasm] + H+ [periplasm] <=> L-arabinose [cytosol] + H+ [cytosol]

250. Arbutin diffusion extracellular to periplasm (ARBTtex)
   Arbutin [extracellular space] <=> Arbutin [periplasm]

251. arbutin transport via PEP:Pyr PTS, periplasmatic (ARBTptspp)
   Arbutin [periplasm] + Phosphoenolpyruvate [cytosol] => Arbutin 6-phosphate [cytosol] + Pyruvate [cytosol]

252. L-arginine diffusion extracellular to periplasm (ARG_Ltex)
   L-arginine [extracellular space] <=> L-arginine [periplasm]

253. Y+Lat2 Utilized Transport, periplasmatic (r1667pp)
   L-arginine [periplasm] + Ornithine [cytosol] <=> L-arginine [cytosol] + Ornithine [periplasm]

254. ornithine transport via ABC system, periplasmatic (ORNabcpp), EC 3.6.3.21
   ATP [cytosol] + H2O [cytosol] + Ornithine [periplasm] => ADP [cytosol] + H+ [cytosol] + Ornithine [cytosol] + phosphate [cytosol]

255. putrescine/ornithine antiporter, periplasmatic (PTRCORNt7pp)
   Ornithine [cytosol] + Putrescine [periplasm] <=> Ornithine [periplasm] + Putrescine [cytosol]

256. Ornithine diffusion extracellular to periplasm (ORNtex)
   Ornithine [extracellular space] <=> Ornithine [periplasm]

257. putrescine excretion (cytosol to extracellular), periplasmatic (PTRCtex2pp)
   Putrescine [cytosol] => Putrescine [periplasm]

258. Putrescine-ABC transport, periplasmatic (PTRCabcpp), EC 3.6.3.31
   ATP [cytosol] + H2O [cytosol] + Putrescine [periplasm] => ADP [cytosol] + H+ [cytosol] + phosphate [cytosol] + Putrescine [cytosol]

259. putrescine transport in via proton symport, periplasmatic (PTRCt2pp)
   H+ [periplasm] + Putrescine [periplasm] => H+ [cytosol] + Putrescine [cytosol]

260. Putrescine diffusion extracellular to periplasm (PTRCtex)
   Putrescine [extracellular space] <=> Putrescine [periplasm]

261. L-asparagine diffusion extracellular to periplasm (ASN_Ltex)
   L-asparagine [extracellular space] <=> L-asparagine [periplasm]

262. L-asparagine reversible transport via proton symport, periplasmatic (ASNt2rpp)
   L-asparagine [periplasm] + H+ [periplasm] <=> L-asparagine [cytosol] + H+ [cytosol]

263. arsenite diffusion extracellular to periplasm (ASO3tex)
   arsenite [extracellular space] <=> arsenite [periplasm]

264. arsenite transport via diffusion, periplasmatic (ASO3tpp)
   arsenite [periplasm] <=> arsenite [cytosol]

265. arsenate diffusion extracellular to periplasm (ASO4tex)
   arsenate [extracellular space] <=> arsenate [periplasm]

266. Arsenate transport via permease, periplasmatic (ASO4tpp)
   arsenate [periplasm] <=> arsenate [cytosol]

267. L-aspartate diffusion extracellular to periplasm (ASP_Ltex)
   L-aspartate [extracellular space] <=> L-aspartate [periplasm]

268. L-aspartate transport via ABC system, periplasmatic (ASPabcpp), EC 3.6.3.21
   L-aspartate [periplasm] + ATP [cytosol] + H2O [cytosol] => ADP [cytosol] + L-aspartate [cytosol] + H+ [cytosol] + phosphate [cytosol]

269. Aspartate transport via proton symport (2 H) irreversible, periplasmatic (ASPt2_2ipp)
   L-aspartate [periplasm] + 2 H+ [periplasm] => L-aspartate [cytosol] + 2 H+ [cytosol]

270. L-asparate transport via proton symport (3 H), periplasmatic (ASPt2_3pp)
   L-aspartate [periplasm] + 3 H+ [periplasm] => L-aspartate [cytosol] + 3 H+ [cytosol]

271. beta-glucuronidase reaction product export atorvastatin-acid, periplasmatic (ATVACIDtepp)
   atorvastatin-acid [cytosol] => atorvastatin-acid [periplasm]

272. atorvastatin-acid diffusion extracellular to periplasm (ATVACIDtex)
   atorvastatin-acid [extracellular space] <=> atorvastatin-acid [periplasm]

273. atorvastatin-acyl-glucuronide / G2 diffusion extracellular to periplasm (ATVACYLGLUCtex)
   atorvastatin-acyl-glucuronide / G2 [extracellular space] <=> atorvastatin-acyl-glucuronide / G2 [periplasm]

274. Glucuronate transport in via proton symport atorvastatin-acyl-glucuronide / G2, periplasmatic (ATVACYLGLUCt2pp)
   atorvastatin-acyl-glucuronide / G2 [periplasm] + H+ [periplasm] => atorvastatin-acyl-glucuronide / G2 [cytosol] + H+ [cytosol]

275. atorvastatin-ether-glucuronide -G1 diffusion extracellular to periplasm (ATVETHGLUCtex)
   atorvastatin-ether-glucuronide -G1 [extracellular space] <=> atorvastatin-ether-glucuronide -G1 [periplasm]

276. Glucuronate transport in via proton symport atorvastatin-ether-glucuronide -G1, periplasmatic (ATVETHGLUCt2pp)
   atorvastatin-ether-glucuronide -G1 [periplasm] + H+ [periplasm] => atorvastatin-ether-glucuronide -G1 [cytosol] + H+ [cytosol]

277. atorvastatin-lactone-ether-glucuronide / G3 diffusion extracellular to periplasm (ATVLACGLUCtex)
   atorvastatin-lactone-ether-glucuronide / G3 [extracellular space] <=> atorvastatin-lactone-ether-glucuronide / G3 [periplasm]

278. Glucuronate transport in via proton symport atorvastatin-lactone-ether-glucuronide / G3, periplasmatic (ATVLACGLUCt2pp)
   atorvastatin-lactone-ether-glucuronide / G3 [periplasm] + H+ [periplasm] => atorvastatin-lactone-ether-glucuronide / G3 [cytosol] + H+ [cytosol]

279. beta-glucuronidase reaction product export atorvastatin-lactone, periplasmatic (ATVLACtepp)
   atorvastatin-lactone [cytosol] => atorvastatin-lactone [periplasm]

280. atorvastatin-lactone diffusion extracellular to periplasm (ATVLACtex)
   atorvastatin-lactone [extracellular space] <=> atorvastatin-lactone [periplasm]

281. Bis-(P-Hydroxy-Phenyl)-Pyridyl-2-Methane Glucuronide diffusion extracellular to periplasm (BHPM_GLCtex)
   Bis-(P-Hydroxy-Phenyl)-Pyridyl-2-Methane Glucuronide [extracellular space] <=> Bis-(P-Hydroxy-Phenyl)-Pyridyl-2-Methane Glucuronide [periplasm]

282. Glucuronate transport in via proton symport Bis-(P-Hydroxy-Phenyl)-Pyridyl-2-Methane Glucuronide, periplasmatic (BHPM_GLCt2pp)
   Bis-(P-Hydroxy-Phenyl)-Pyridyl-2-Methane Glucuronide [periplasm] + H+ [periplasm] => Bis-(P-Hydroxy-Phenyl)-Pyridyl-2-Methane Glucuronide [cytosol] + H+ [cytosol]

283. beta-glucuronidase reaction product export (Bis-(P-Hydroxyphenyl)-Pyridyl-2-Methane, periplasmatic (BHPMtepp)
   (Bis-(P-Hydroxyphenyl)-Pyridyl-2-Methane [cytosol] => (Bis-(P-Hydroxyphenyl)-Pyridyl-2-Methane [periplasm]

284. (Bis-(P-Hydroxyphenyl)-Pyridyl-2-Methane diffusion extracellular to periplasm (BHPMtex)
   (Bis-(P-Hydroxyphenyl)-Pyridyl-2-Methane [extracellular space] <=> (Bis-(P-Hydroxyphenyl)-Pyridyl-2-Methane [periplasm]

285. beta-glucuronidase reaction product export BILR 355, periplasmatic (BILR_355tepp)
   BILR 355 [cytosol] => BILR 355 [periplasm]

286. BILR 355 diffusion extracellular to periplasm (BILR_355tex)
   BILR 355 [extracellular space] <=> BILR 355 [periplasm]

287. BILR M10 diffusion extracellular to periplasm (BILR_M10tex)
   BILR M10 [extracellular space] <=> BILR M10 [periplasm]

288. Glucuronate transport in via proton symport BILR M10, periplasmatic (BILR_M10t2pp)
   BILR M10 [periplasm] + H+ [periplasm] => BILR M10 [cytosol] + H+ [cytosol]

289. BILR M12 diffusion extracellular to periplasm (BILR_M12tex)
   BILR M12 [extracellular space] <=> BILR M12 [periplasm]

290. Glucuronate transport in via proton symport BILR M12, periplasmatic (BILR_M12t2pp)
   BILR M12 [periplasm] + H+ [periplasm] => BILR M12 [cytosol] + H+ [cytosol]

291. beta-glucuronidase reaction product export BILR M14, periplasmatic (BILR_M14tepp)
   BILR M14 [cytosol] => BILR M14 [periplasm]

292. BILR M14 diffusion extracellular to periplasm (BILR_M14tex)
   BILR M14 [extracellular space] <=> BILR M14 [periplasm]

293. BILR M15 diffusion extracellular to periplasm (BILR_M15tex)
   BILR M15 [extracellular space] <=> BILR M15 [periplasm]

294. Glucuronate transport in via proton symport BILR M15, periplasmatic (BILR_M15t2pp)
   BILR M15 [periplasm] + H+ [periplasm] => BILR M15 [cytosol] + H+ [cytosol]

295. BILR M16 diffusion extracellular to periplasm (BILR_M16tex)
   BILR M16 [extracellular space] <=> BILR M16 [periplasm]

296. Glucuronate transport in via proton symport BILR M16, periplasmatic (BILR_M16t2pp)
   BILR M16 [periplasm] + H+ [periplasm] => BILR M16 [cytosol] + H+ [cytosol]

297. beta-glucuronidase reaction product export BILR M7, periplasmatic (BILR_M7tepp)
   BILR M7 [cytosol] => BILR M7 [periplasm]

298. BILR M7 diffusion extracellular to periplasm (BILR_M7tex)
   BILR M7 [extracellular space] <=> BILR M7 [periplasm]

299. Bosentan Glucuronide diffusion extracellular to periplasm (BSN_GLCtex)
   Bosentan Glucuronide [extracellular space] <=> Bosentan Glucuronide [periplasm]

300. Glucuronate transport in via proton symport Bosentan Glucuronide, periplasmatic (BSN_GLCt2pp)
   Bosentan Glucuronide [periplasm] + H+ [periplasm] => Bosentan Glucuronide [cytosol] + H+ [cytosol]

301. beta-glucuronidase reaction product export Bosentan, periplasmatic (BSNtepp)
   Bosentan [cytosol] => Bosentan [periplasm]

302. Bosentan diffusion extracellular to periplasm (BSNtex)
   Bosentan [extracellular space] <=> Bosentan [periplasm]

303. Biotin diffusion extracellular to periplasm (BTNtex)
   Biotin [extracellular space] <=> Biotin [periplasm]

304. Biotin uptake via permease (reversible), periplasmatic (BTNT5rpp)
   Biotin [periplasm] <=> Biotin [cytosol]

305. butanesulfonate diffusion extracellular to periplasm (BUTSO3tex)
   butanesulfonate [extracellular space] <=> butanesulfonate [periplasm]

306. butanesulfonate transport via ABC system, periplasmatic (BUTSO3abcpp)
   ATP [cytosol] + butanesulfonate [periplasm] + H2O [cytosol] => ADP [cytosol] + butanesulfonate [cytosol] + H+ [cytosol] + phosphate [cytosol]

307. butyrate diffusion extracellular to periplasm (BUTtex)
   Butyrate [extracellular space] <=> Butyrate [periplasm]

308. Butyrate Transport via Proton Symport, Reversible, periplasmatic (BUTt2rpp)
   Butyrate [periplasm] + H+ [periplasm] <=> Butyrate [cytosol] + H+ [cytosol]

309. Benzamide transport via proton symport, periplasm (BZAMt2rpp)
   Benzamide [periplasm] + H+ [periplasm] <=> Benzamide [cytosol] + H+ [cytosol]

310. Benzoic Acid Glucuronide diffusion extracellular to periplasm (BZ_GLCtex)
   Benzoic Acid Glucuronide [extracellular space] <=> Benzoic Acid Glucuronide [periplasm]

311. Glucuronate transport in via proton symport Benzoic Acid Glucuronide, periplasmatic (BZ_GLCt2pp)
   Benzoic Acid Glucuronide [periplasm] + H+ [periplasm] => Benzoic Acid Glucuronide [cytosol] + H+ [cytosol]

312. beta-glucuronidase reaction product export Benzoate, periplasmatic (BZtepp)
   benzoate [cytosol] => benzoate [periplasm]

313. benzoate diffusion extracellular to periplasm (BZtex)
   benzoate [extracellular space] <=> benzoate [periplasm]

314. chenodeoxycholate diffusion extracellular to periplasm (C02528tex)
   chenodeoxycholate [extracellular space] <=> chenodeoxycholate [periplasm]

315. Bile acid transport, chenodeoxycholate, periplasmatic (BIACt2pp)
   chenodeoxycholate [periplasm] + H+ [periplasm] <=> chenodeoxycholate [cytosol] + H+ [cytosol]

316. calcium(2+) diffusion extracellular to periplasm (CA2tex), EC 3.6.3.8
   calcium(2+) [extracellular space] <=> calcium(2+) [periplasm]

317. Calcium transport via proton antiport, irreversible, periplasmatic (CAt4ipp)
   calcium(2+) [periplasm] + H+ [cytosol] => calcium(2+) [cytosol] + H+ [periplasm]

318. S-carboxy ibuprofen glucuronide diffusion extracellular to periplasm (CARIBUPGLU_Stex)
   S-carboxy ibuprofen glucuronide [extracellular space] <=> S-carboxy ibuprofen glucuronide [periplasm]

319. Glucuronate transport in via proton symport (in),S-carboxy ibuprofen glucuronide, periplasmatic (CARIBUPGLU_St2pp)
   S-carboxy ibuprofen glucuronide [periplasm] + H+ [periplasm] => S-carboxy ibuprofen glucuronide [cytosol] + H+ [cytosol]

320. beta-glucuronidase reaction product export,S-carboxy ibuprofen, periplasmatic (CARIBUP_Stepp)
   S-carboxy ibuprofen [cytosol] => S-carboxy ibuprofen [periplasm]

321. S-carboxy ibuprofen diffusion extracellular to periplasm (CARIBUP_Stex)
   S-carboxy ibuprofen [extracellular space] <=> S-carboxy ibuprofen [periplasm]

322. Cob(I)alamin diffusion extracellular to periplasm (CBL1tex)
   Cob(I)alamin [extracellular space] <=> Cob(I)alamin [periplasm]

323. Cob(1)alamin transport via ABC system, periplasmatic (CBL1abcpp), EC 3.6.3.33
   ATP [cytosol] + Cob(I)alamin [periplasm] + H2O [cytosol] => ADP [cytosol] + Cob(I)alamin [cytosol] + H+ [cytosol] + phosphate [cytosol]

324. Cobalamin secretion, periplasmatic (CBl1tepp)
   Cob(I)alamin [cytosol] => Cob(I)alamin [periplasm]

325. Cob(II)alamin diffusion extracellular to periplasm (CBL2tex)
   Cob(II)alamin [extracellular space] <=> Cob(II)alamin [periplasm]

326. Cob(II)alamin transport via ABC system, periplasmatic (CBL2abcpp)
   ATP [cytosol] + Cob(II)alamin [periplasm] + H2O [cytosol] => ADP [cytosol] + Cob(II)alamin [cytosol] + H+ [cytosol] + phosphate [cytosol]

327. Carbamazepine Glucuronide diffusion extracellular to periplasm (CBZ_GLCtex)
   Carbamazepine Glucuronide [extracellular space] <=> Carbamazepine Glucuronide [periplasm]

328. Glucuronate transport in via proton symport Carbamazepine Glucuronide, periplasmatic (CBZ_GLCt2pp)
   Carbamazepine Glucuronide [periplasm] + H+ [periplasm] => Carbamazepine Glucuronide [cytosol] + H+ [cytosol]

329. beta-glucuronidase reaction product export Carbamazepine, periplasmatic (CBZtepp)
   Carbamazepine [cytosol] => Carbamazepine [periplasm]

330. Carbamazepine diffusion extracellular to periplasm (CBZtex)
   Carbamazepine [extracellular space] <=> Carbamazepine [periplasm]

331. cadmium transport out via ABC system, periplasmatic (CD2abc1pp)
   ATP [cytosol] + Cadmium [cytosol] + H2O [cytosol] => ADP [cytosol] + Cadmium [periplasm] + H+ [cytosol] + phosphate [cytosol]

332. Cadmium diffusion extracellular to periplasm (CD2tex)
   Cadmium [extracellular space] <=> Cadmium [periplasm]

333. CD6168 Glucuronide diffusion extracellular to periplasm (CD6168_GLCtex)
   CD6168 Glucuronide [extracellular space] <=> CD6168 Glucuronide [periplasm]

334. Glucuronate transport in via proton symport CD6168 Glucuronide, periplasmatic (CD6168_GLCt2pp)
   CD6168 Glucuronide [periplasm] + H+ [periplasm] => CD6168 Glucuronide [cytosol] + H+ [cytosol]

335. beta-glucuronidase reaction product export CD6168, periplasmatic (CD6168tepp)
   CD6168 [cytosol] => CD6168 [periplasm]

336. CD6168 diffusion extracellular to periplasm (CD6168tex)
   CD6168 [extracellular space] <=> CD6168 [periplasm]

337. L-cysteinylglycine diffusion extracellular to periplasm (CGLYtex)
   L-cysteinylglycine [extracellular space] <=> L-cysteinylglycine [periplasm]

338. L-cysteinylglycine transport via ABC system, periplasmatic (CGLYabcpp)
   ATP [cytosol] + L-cysteinylglycine [periplasm] + H2O [cytosol] => ADP [cytosol] + L-cysteinylglycine [cytosol] + H+ [cytosol] + phosphate [cytosol]

339. Chloramphenicol 3-Glucuronide diffusion extracellular to periplasm (CHLPHNCL_GLCtex)
   Chloramphenicol 3-Glucuronide [extracellular space] <=> Chloramphenicol 3-Glucuronide [periplasm]

340. Glucuronate transport in via proton symport Chloramphenicol 3-Glucuronide, periplasmatic (CHLPHNCL_GLCt2pp)
   Chloramphenicol 3-Glucuronide [periplasm] + H+ [periplasm] => Chloramphenicol 3-Glucuronide [cytosol] + H+ [cytosol]

341. beta-glucuronidase reaction product export Chloramphenicol, periplasmatic (CHLPHNCLtepp)
   Chloramphenicol [cytosol] => Chloramphenicol [periplasm]

342. Chloramphenicol diffusion extracellular to periplasm (CHLPHNCLtex)
   Chloramphenicol [extracellular space] <=> Chloramphenicol [periplasm]

343. Cholate diffusion extracellular to periplasm (CHOLATEtex)
   Cholate [extracellular space] <=> Cholate [periplasm]

344. Bile acid transport, cholate, periplasmatic (BIACt1pp)
   Cholate [periplasm] + H+ [periplasm] <=> Cholate [cytosol] + H+ [cytosol]

345. Choline diffusion extracellular to periplasm (CHOLtex)
   Choline [extracellular space] <=> Choline [periplasm]

346. choline transport via proton symport, reversible, periplasmatic (CHLt2rpp)
   Choline [periplasm] + H+ [periplasm] <=> Choline [cytosol] + H+ [cytosol]

347. Citrate diffusion extracellular to periplasm (CITtex)
   Citrate [extracellular space] <=> Citrate [periplasm]

348. Citrate transport via succinate antiport, periplasmatic (CITt7pp)
   Citrate [periplasm] + Succinate [cytosol] <=> Citrate [cytosol] + Succinate [periplasm]

349. succinate transport via proton symport (2 H), periplasmatic (SUCCt2_2pp)
   2 H+ [periplasm] + Succinate [periplasm] => 2 H+ [cytosol] + Succinate [cytosol]

350. Succinate transport via diffusion, periplasmatic (SUCCtpp)
   Succinate [cytosol] <=> Succinate [periplasm]

351. Succintate transport via proton symport (3 H), periplasmatic (SUCCt2_3pp)
   3 H+ [periplasm] + Succinate [periplasm] => 3 H+ [cytosol] + Succinate [cytosol]

352. Succinate diffusion extracellular to periplasm (SUCCtex)
   Succinate [extracellular space] <=> Succinate [periplasm]

353. iron (III) dicitrate transport via ABC system, periplasmatic (FEDCabcpp)
   ATP [cytosol] + 2 Citrate [periplasm] + Fe3+ [periplasm] + H2O [cytosol] => ADP [cytosol] + 2 Citrate [cytosol] + Fe3+ [cytosol] + H+ [cytosol] + phosphate [cytosol]

354. Carboxycelecoxib Glucuronide diffusion extracellular to periplasm (CLCXB_C_GLCtex)
   Carboxycelecoxib Glucuronide [extracellular space] <=> Carboxycelecoxib Glucuronide [periplasm]

355. Glucuronate transport in via proton symport Carboxycelecoxib Glucuronide, periplasmatic (CLCXB_C_GLCt2pp)
   Carboxycelecoxib Glucuronide [periplasm] + H+ [periplasm] => Carboxycelecoxib Glucuronide [cytosol] + H+ [cytosol]

356. beta-glucuronidase reaction product export Carboxycelecoxib, periplasmatic (CLCXB_Ctepp)
   Carboxycelecoxib [cytosol] => Carboxycelecoxib [periplasm]

357. Carboxycelecoxib diffusion extracellular to periplasm (CLCXB_Ctex)
   Carboxycelecoxib [extracellular space] <=> Carboxycelecoxib [periplasm]

358. Celecoxib Glucuronide diffusion extracellular to periplasm (CLCXB_GLCtex)
   Celecoxib Glucuronide [extracellular space] <=> Celecoxib Glucuronide [periplasm]

359. Glucuronate transport in via proton symport Celecoxib Glucuronide, periplasmatic (CLCXB_GLCt2pp)
   Celecoxib Glucuronide [periplasm] + H+ [periplasm] => Celecoxib Glucuronide [cytosol] + H+ [cytosol]

360. beta-glucuronidase reaction product export Celecoxib, periplasmatic (CLCXBtepp)
   Celecoxib [cytosol] => Celecoxib [periplasm]

361. Celecoxib diffusion extracellular to periplasm (CLCXBtex)
   Celecoxib [extracellular space] <=> Celecoxib [periplasm]

362. beta-glucuronidase reaction product export Clopidogrel Carboxylic Acid, periplasmatic (CLOBI_Ctepp)
   Clopidogrel Carboxylic Acid [cytosol] => Clopidogrel Carboxylic Acid [periplasm]

363. Clopidogrel Carboxylic Acid diffusion extracellular to periplasm (CLOBI_Ctex)
   Clopidogrel Carboxylic Acid [extracellular space] <=> Clopidogrel Carboxylic Acid [periplasm]

364. Clopidogrel Acyl-Beta-D-Glucuronide diffusion extracellular to periplasm (CLOBI_GLCtex)
   Clopidogrel Acyl-Beta-D-Glucuronide [extracellular space] <=> Clopidogrel Acyl-Beta-D-Glucuronide [periplasm]

365. Glucuronate transport in via proton symport Clopidogrel Acyl-Beta-D-Glucuronide, periplasmatic (CLOBI_GLCt2pp)
   Clopidogrel Acyl-Beta-D-Glucuronide [periplasm] + H+ [periplasm] => Clopidogrel Acyl-Beta-D-Glucuronide [cytosol] + H+ [cytosol]

366. Chloride diffusion extracellular to periplasm (CLtex)
   Chloride [extracellular space] <=> Chloride [periplasm]

367. Major Facilitator(MFS) TCDB:2.A.1.14.6, periplasmatic (r2137pp)
   Chloride [periplasm] <=> Chloride [cytosol]

368. carbon dioxide diffusion extracellular to periplasm (CO2tex)
   CO2 [extracellular space] <=> CO2 [periplasm]

369. CO2 Transporter via Diffusion, periplasmatic (CO2tpp)
   CO2 [periplasm] <=> CO2 [cytosol]

370. Co2+ diffusion extracellular to periplasm (COBALT2tex)
   Co2+ [extracellular space] <=> Co2+ [periplasm]

371. cobalt transport in/out via permease (no H+), periplasmatic (COBALTt5pp)
   Co2+ [cytosol] <=> Co2+ [periplasm]

372. L-Carnitine diffusion extracellular to periplasm (CRNtex)
   L-Carnitine [extracellular space] <=> L-Carnitine [periplasm]

373. Carnitine/butyrobetaine antiporter, periplasmatic (CRNt7pp)
   L-Carnitine [periplasm] + gamma-butyrobetaine [cytosol] <=> L-Carnitine [cytosol] + gamma-butyrobetaine [periplasm]

374. gamma-butyrobetaine diffusion extracellular to periplasm (GBBTNtex)
   gamma-butyrobetaine [extracellular space] <=> gamma-butyrobetaine [periplasm]

375. beta-glucuronidase reaction product export cerivastatin-M1, periplasmatic (CRVSM1tepp)
   cerivastatin-M1 [cytosol] => cerivastatin-M1 [periplasm]

376. cerivastatin-M1 diffusion extracellular to periplasm (CRVSM1tex)
   cerivastatin-M1 [extracellular space] <=> cerivastatin-M1 [periplasm]

377. beta-glucuronidase reaction product export cerivastatin-M23, periplasmatic (CRVSM23tepp)
   cerivastatin-M23 [cytosol] => cerivastatin-M23 [periplasm]